One carbon pool by folate in Haemophilus haemolyticus
Subsystem of 726.440 (emmamglass/PATHGENN), a genome-scale metabolic model of Haemophilus haemolyticus. It holds 15 reactions and 10 genes.
The model file names no subsystems; reactions are grouped by the subsystem or pathway that their identifiers have in BiGG, VMH, KEGG or MetaCyc, so a group may be only a fragment of its pathway.
The model names genes by KEGG entries, such as hhz:NCTC10839_00111. These are probably homologs, not this organism's own genes.

reaction | equation | compartment | EC | gene rule | PMID
5-Formyltetrahydrofolate Cyclo-Ligase | 5-Formyltetrahydrofolate + ATP => ADP + Phosphate + 5-10-Methenyltetrahydrofolate | cytosol | 6.3.3.2 | hhz:NCTC10839_00111 | -
Methenyltetrahydrofolate Cyclohydrolase | 10-Formyltetrahydrofolate + H+ <=> 5-10-Methenyltetrahydrofolate + H2O | cytosol | 3.5.4.9 | hhz:NCTC10839_00637 | -
Methylenetetrahydrofolate Dehydrogenase (Nadp+) | NADPH + 5-10-Methenyltetrahydrofolate <=> 5-10-Methylenetetrahydrofolate + NADP | cytosol | 1.5.1.5 | hhz:NCTC10839_00637 | -
5-Methyltetrahydrofolate:Nad+ Oxidoreductase | NADH + H+ + 5-10-Methylenetetrahydrofolate <=> 5-Methyltetrahydrofolate + NAD | cytosol | 1.5.1.20 | hay:C3V42_00065 | -
5,10-methylenetetrahydrofolate reductase (FADH)-(NADP) | NADPH + H+ + 5-10-Methylenetetrahydrofolate <=> NADP + 5-Methyltetrahydrofolate | cytosol | 1.5.1.20 | hay:C3V42_00065 | -
N2-Formyl-N1-(5-phospho-D-ribosyl)glycinamide formyltransferase | 2 H+ + Tetrahydrofolate + N-Formyl-GAR <=> H2O + 5-10-Methenyltetrahydrofolate + GAR | cytosol | 2.1.2.2 | hhz:NCTC10839_00369 | -
RXN-6321 | H+ + 5-Formyltetrahydrofolate => H2O + 5-10-Methenyltetrahydrofolate | cytosol | 2.1.2.10 | bsed:DN745_17140 | -
10-Formyltetrahydrofolate:L-methionyl-tRNA N-formyltransferase | L-Methionyl-tRNA + 10-Formyltetrahydrofolate <=> Tetrahydrofolate + N-Formylmethionyl-tRNA + H+ | cytosol | 2.1.2.9 | hhz:NCTC10839_00595 or eat:EAT1b_2867 | -
5,6,7,8-Tetrahydrofolate:Nadp+ Oxidoreductase | Folate + 2 NADPH + 2 H+ <=> 2 NADP + Tetrahydrofolate | cytosol | 1.5.1.3 | hhz:NCTC10839_00129 or this:HZT40_08735 | -
5,6,7,8-tetrahydrofolate:NADP+ oxidoreductase | NADP + Tetrahydrofolate <=> NADPH + H+ + Dihydrofolate | cytosol | 1.5.1.3 | hhz:NCTC10839_00129 or this:HZT40_08735 | -
Dihydrofolate:NAD+ oxidoreductase | NAD + Dihydrofolate <=> NADH + H+ + Folate | cytosol | 1.5.1.3 | hhz:NCTC10839_00129 or this:HZT40_08735 | -
5,6,7,8-Tetrahydrofolate:NAD+ oxidoreductase | 2 NAD + Tetrahydrofolate <=> 2 NADH + 2 H+ + Folate | cytosol | 1.5.1.3 | hhz:NCTC10839_00129 or this:HZT40_08735 | -
Dihydrofolate:NADP+ oxidoreductase | NADP + Dihydrofolate <=> NADPH + H+ + Folate | cytosol | 1.5.1.3 | hhz:NCTC10839_00129 or this:HZT40_08735 | -
5,6,7,8-Tetrahydrofolate:NAD+ oxidoreductase | NADH + H+ + Dihydrofolate <=> NAD + Tetrahydrofolate | cytosol | 1.5.1.3 | hhz:NCTC10839_00129 or this:HZT40_08735 | -
Formate--Tetrahydrofolate Ligase | ATP + Formate + Tetrahydrofolate <=> ADP + Phosphate + 10-Formyltetrahydrofolate | cytosol | 6.3.4.3 | asac:ATHSA_0965 | -